A KEGG organism pathway
Organism: Acinetobacter sp. TTH0-4 (Prokaryotes > Bacteria > other Gammaproteobacteria > Acinetobacter)
Projected from a reference pathway through KEGG orthologs, so not all of it need apply to this organism.
Only part of this genome's gene assignments is listed here.

Interactions and regulation (reference wiring, genes placed by orthology):
  Key: -> activation, -| inhibition, => induced expression, =| repressed expression, --- binding, -+- dissociation, ..> indirect effect, -/- lost interaction, ... state change.
  AMQ28_11055 [MMAB] -> Cob(II)alamin (binding/association)

Genes:
  AMQ28_03915: methionine synthase [K00548; EC 2.1.1.13]
  AMQ28_11055: cobalamin adenosyltransferase [K00798; EC 2.5.1.17]

This pathway is Cobalamin transport and metabolism - Acinetobacter sp. TTH0-4.
KEGG pathway att04980
Class: Organismal Systems > Digestive system
